Path2Models BMID000000140879: Terpenoid backbone biosynthesis
Organism: Wigglesworthia glossinidia brevipalpis
14 reactions and 10 genes.
The model assigns no subsystems; reactions are grouped by the KEGG pathway of their KEGG reaction, so a group may be only a fragment of its pathway. Arrows are two-way because the pipeline did not curate directions.

1. 1-Deoxy-D-xylulose-5-phosphate pyruvate-lyase (carboxylating), EC 2.2.1.7
   H(+) + pyruvate + D-glyceraldehyde 3-phosphate ⇌ CO(2) + 1-deoxy-D-xylulose 5-phosphate(2-)  (intracellular)
   Genes: WGLp144

2. 1-Deoxy-D-xylulose-5-phosphate isomeroreductase, EC 1.1.1.267
   H(+) + NADPH + 1-deoxy-D-xylulose 5-phosphate(2-) ⇌ 2-C-methyl-D-erythritol 4-phosphate(2-) + NADP(+)  (intracellular)
   Genes: WGLp388

3. CTP: 2-C-Methyl-D-erythritol 4-phosphate cytidylyltransferase, EC 2.7.7.60
   H(+) + diphosphate(3-) + 4-CDP-2-C-methyl-D-erythritol(2-) ⇌ H(+) + 2-C-methyl-D-erythritol 4-phosphate(2-) + CTP(3-)  (intracellular)
   Genes: WGLp532

4. dimethyallyl diphosphate:NADP+ oxidoreductase, EC 1.17.1.2
   Dimethylallyl diphosphate + H2O + NADP(+) ⇌ H(+) + NADPH + 1-hydroxy-2-methyl-2-(E)-butenyl 4-diphosphate  (intracellular)
   Genes: WGLp292

5. (E)-4-hydroxy-3-methylbut-2-en-1-yl-diphosphate:oxidized ferredoxin oxidoreductase (hydrating), EC 1.17.7.1
   H(+) + 2-C-methyl-D-erythritol 2,4-cyclic diphosphate(2-) + 2 reduced ferredoxin ⇌ 2 oxidized ferredoxin + H2O + 1-hydroxy-2-methyl-2-(E)-butenyl 4-diphosphate  (intracellular)
   Genes: WGLp573

6. R08210, EC 1.17.1.2
   Dimethylallyl diphosphate + H2O + NAD(+) ⇌ H(+) + NADH(2-) + 1-hydroxy-2-methyl-2-(E)-butenyl 4-diphosphate  (intracellular)
   Genes: WGLp292

7. isopentenyl-diphosphate:NAD(P)+ oxidoreductase, EC 1.17.1.2
   H2O + NADP(+) + Isopentenyl diphosphate ⇌ H(+) + NADPH + 1-hydroxy-2-methyl-2-(E)-butenyl 4-diphosphate  (intracellular)
   Genes: WGLp292

8. isopentenyl-diphosphate:NAD+ oxidoreductase, EC 1.17.1.2
   H2O + NAD(+) + Isopentenyl diphosphate ⇌ H(+) + NADH(2-) + 1-hydroxy-2-methyl-2-(E)-butenyl 4-diphosphate  (intracellular)
   Genes: WGLp292

9. ATP:4-(Cytidine 5'-diphospho)-2-C-methyl-D-erythritol 2-phosphotransferase, EC 2.7.1.148
   H(+) + 4-CDP-2-C-methyl-D-erythritol 2-phosphate + ADP ⇌ 4-CDP-2-C-methyl-D-erythritol(2-) + ATP  (intracellular)
   Genes: WGLp348

10. 2-Phospho-4-(cytidine 5'-diphospho)-2-C-methyl-D-erythritol CMP-lyase (cyclizing), EC 4.6.1.12
   4-CDP-2-C-methyl-D-erythritol 2-phosphate ⇌ 2-C-methyl-D-erythritol 2,4-cyclic diphosphate(2-) + CMP  (intracellular)
   Genes: WGLp531

11. GPPSYN-RXN, EC 2.5.1.1, 2.5.1.10, 2.5.1.29
   Dimethylallyl diphosphate + Isopentenyl diphosphate ⇌ Geranyl diphosphate + diphosphate(3-)  (intracellular)
   Genes: WGLp145

12. Geranyl-diphosphate:isopentenyl-diphosphate geranyltrans-transferase, EC 2.5.1.1, 2.5.1.10, 2.5.1.29
   Geranyl diphosphate + Isopentenyl diphosphate ⇌ diphosphate(3-) + Farnesyl diphosphate  (intracellular)
   Genes: WGLp145

13. (2E,6E)-farnesyl-diphosphate:isopentenyl-diphosphate cistransferase (adding 8 isopentenyl units), EC 2.5.1.31
   Farnesyl diphosphate + 8 Isopentenyl diphosphate ⇌ 8 diphosphate(3-) + Undecaprenyl diphosphate  (intracellular)
   Genes: WGLp387

14. (2E,6E)-farnesyl-diphosphate:isopentenyl-diphosphate farnesyltranstransferase (adding 5 isopentenyl units), EC 2.5.1.90
   Farnesyl diphosphate + 5 Isopentenyl diphosphate ⇌ 5 diphosphate(3-) + all-trans-Octaprenyl diphosphate  (intracellular)
   Genes: WGLp478

Genes: WGLp144, WGLp388, WGLp532, WGLp348, WGLp531, WGLp573, WGLp292, WGLp145, WGLp387, WGLp478